One subsystem of v7_tac125_gg_growth_bounds (mdziurzynski/tac125_to_pytfa), a genome-scale metabolic model of an organism or community that the file does not name: 28 reactions and 28 genes.
The model file names no subsystems; reactions are grouped by the subsystem or pathway that their identifiers have in BiGG, VMH, KEGG or MetaCyc, so a group may be only a fragment of its pathway.

- L-Arginine + H+ => CO2 + Agmatine in the cytosol. L-Arginine carboxy-lyase (EC 4.1.1.19), encoded by PSHA_RS13960 or PSHA_RS05280.
- H2O + Agmatine => NH3 + N-Carbamoylputrescine in the cytosol. Agmatine iminohydrolase (EC 3.5.3.12), encoded by PSHA_RS08995.
- H2O + 2 H+ + N-Carbamoylputrescine => CO2 + NH3 + Putrescine in the cytosol. N-Carbamoylputrescine amidohydrolase (EC 3.5.1.53), encoded by PSHA_RS09000.
- H2O + Agmatine <=> Urea + Putrescine in the cytosol. Agmatine amidinohydrolase (EC 3.5.3.11), encoded by PSHA_RS16370.
- ATP + Urea + H2CO3 <=> ADP + Phosphate + H+ + Allophanate in the cytosol. Urea:carbon-dioxide ligase (ADP-forming) (EC 6.3.4.6), encoded by PSHA_RS07145.
- H2O + 3 H+ + Allophanate => 2 CO2 + 2 NH3 in the cytosol. Urea-1-carboxylate amidohydrolase (EC 3.5.1.54), encoded by PSHA_RS07100 and PSHA_RS07105.
- 2-Oxoglutarate + N-Acetylornithine <=> L-Glutamate + 2-Acetamido-5-oxopentanoate in the cytosol. N2-Acetyl-L-ornithine:2-oxoglutarate aminotransferase (EC 2.6.1.11), encoded by PSHA_RS00975 or PSHA_RS16905.
- ATP + L-Glutamate + H+ => ADP + L-Glutamyl 5-phosphate in the cytosol. ATP:L-glutamate 5-phosphotransferase (EC 2.7.2.11), encoded by PSHA_RS03090 or PSHA_RS01380.
- NADP + Phosphate + L-Glutamate5-semialdehyde <=> NADPH + L-Glutamyl 5-phosphate in the cytosol. L-Glutamate-5-semialdehyde:NADP+ 5-oxidoreductase (phosphorylationg) (EC 1.2.1.41), encoded by PSHA_RS01385.
- 2-Oxoglutarate + N2-Succinyl-L-ornithine <=> L-Glutamate + N-Succinyl-L-glutamate 5-semialdehyde in the cytosol. N2-succinyl-L-ornithine:2-oxoglutarate 5-aminotransferase (EC 2.6.1.81), encoded by PSHA_RS00975 or PSHA_RS16905.
- H2O + NAD + L-Glutamate5-semialdehyde <=> NADH + L-Glutamate + 2 H+ in the cytosol. L-Glutamate 5-semialdehyde:NAD+ oxidoreductase (EC 1.5.1.12), encoded by PSHA_RS11170.
- Acetyl-CoA + L-Glutamate => CoA + H+ + N-Acetyl-L-glutamate in the cytosol. Acetyl-CoA:L-glutamate N-acetyltransferase (EC 2.3.1.1), encoded by PSHA_RS11280.
- ATP + H+ + N-Acetyl-L-glutamate <=> ADP + n-acetylglutamyl-phosphate in the cytosol. ATP:N-acetyl-L-glutamate 5-phosphotransferase (EC 2.7.2.8), encoded by PSHA_RS11295.
- NADP + Phosphate + 2-Acetamido-5-oxopentanoate <=> NADPH + n-acetylglutamyl-phosphate in the cytosol. N-Acetyl-L-glutamate-5-semialdehyde:NADP+ 5-oxidoreductase (EC 1.2.1.38), encoded by PSHA_RS11300.
- H2O + N-Succinyl-L-glutamate <=> L-Glutamate + Succinate in the cytosol. N-succinyl-L-glutamate amidohydrolase (EC 3.5.1.96), encoded by PSHA_RS08010.
- H2O + NAD + N-Succinyl-L-glutamate 5-semialdehyde <=> NADH + 2 H+ + N-Succinyl-L-glutamate in the cytosol. N-succinyl-L-glutamate 5-semialdehyde:NAD+ oxidoreductase (EC 1.2.1.71), encoded by PSHA_RS00985 or PSHA_RS16895.
- H2O + NADP + 4-Aminobutanal <=> NADPH + 2 H+ + GABA in the cytosol. 4-Aminobutyraldehyde:NAD+ oxidoreductase (EC 1.2.1.3), encoded by PSHA_RS15910.
- H2O + NAD + 4-Aminobutanal <=> NADH + 2 H+ + GABA in the cytosol. 4-aminobutanal:NAD+ 1-oxidoreductase (EC 1.2.1.3), encoded by PSHA_RS15910.
- L-Glutamate5-semialdehyde => H2O + H+ + 1-Pyrroline-5-carboxylate in the cytosol. L-glutamate 5-semialdehyde dehydratase (spontaneous), spontaneous (no gene).
- NAD + L-Proline <=> NADH + H+ + 1-Pyrroline-5-carboxylate in the cytosol. L-Proline:NAD+ 5-oxidoreductase (EC 1.5.1.2), encoded by PSHA_RS12825.
- FAD + L-Proline <=> FADH2 + 1-Pyrroline-5-carboxylate in the cytosol. Proline dehydrogenase (EC 1.5.99.8), encoded by PSHA_RS11170.
- NADP + L-Proline <=> NADPH + H+ + 1-Pyrroline-5-carboxylate in the cytosol. L-Proline:NADP+ 5-oxidoreductase (EC 1.5.1.2), encoded by PSHA_RS12825.
- L-Arginine + Succinyl-CoA => CoA + H+ + N2-Succinyl-L-arginine in the cytosol. succinyl-CoA:L-arginine N2-succinyltransferase (EC 2.3.1.109), encoded by PSHA_RS00980 or PSHA_RS16900.
- 2 H2O + 2 H+ + N2-Succinyl-L-arginine => CO2 + 2 NH3 + N2-Succinyl-L-ornithine in the cytosol. N2-succinyl-L-arginine iminohydrolase (decarboxylating) (EC 3.5.3.23), encoded by PSHA_RS15720.
- H2O + N-Acetylornithine <=> Acetate + Ornithine in the cytosol. N2-Acetyl-L-ornithine amidohydrolase (EC 3.5.1.16), encoded by PSHA_RS11305.
- Ornithine + Carbamoylphosphate <=> Phosphate + 2 H+ + Citrulline in the cytosol. Carbamoyl-phosphate:L-ornithine carbamoyltransferase (EC 2.1.3.3), encoded by PSHA_RS11290.
- Ornithine => NH3 + H+ + L-Proline in the cytosol. L-Ornithine ammonia-lyase(cyclizing) (EC 4.3.1.12), encoded by PSHA_RS17445.
- FAD + trans-4-Hydroxy-L-proline <=> FADH2 + 3-Hydroxy-L-1-pyrroline-5-carboxylate in the cytosol. trans-4-Hydroxy-L-proline:NAD+ oxidoreductase (EC 1.5.1.12), encoded by PSHA_RS11170.

Subsystem: Arginine and proline metabolism